Metabolic pathways - Pseudomonas aeruginosa B136-33 (part 6 of 10)
KEGG pathway psg01100
Organism: Pseudomonas aeruginosa B136-33 (Prokaryotes > Bacteria > other Gammaproteobacteria > Pseudomonas)
The steps and any description are KEGG's general ones. This genome's genes are matched to them by orthology.

[C5 isoprenoid biosynthesis, non-mevalonate pathway (module M00096, partly present)]
Step 2: 1-Deoxy-D-xylulose 5-phosphate <=> 2-C-Methyl-D-erythritol 4-phosphate. 2-C-Methyl-D-erythritol 4-phosphate + NADP+ <=> 1-Deoxy-D-xylulose 5-phosphate + NADPH + H+ (R05688, EC 1.1.1.267). Catalysed by 1-deoxy-D-xylulose-5-phosphate reductoisomerase: G655_06545.
Step 3: 2-C-Methyl-D-erythritol 4-phosphate <=> 4-(Cytidine 5'-diphospho)-2-C-methyl-D-erythritol. 2-C-Methyl-D-erythritol 4-phosphate + CTP <=> 4-(Cytidine 5'-diphospho)-2-C-methyl-D-erythritol + Diphosphate (R05633, EC 2.7.7.60). Catalysed by 2-C-methyl-D-erythritol 4-phosphate cytidylyltransferase: ispD (G655_06630).
Step 4: 4-(Cytidine 5'-diphospho)-2-C-methyl-D-erythritol <=> 2-Phospho-4-(cytidine 5'-diphospho)-2-C-methyl-D-erythritol. 4-(Cytidine 5'-diphospho)-2-C-methyl-D-erythritol + ATP <=> 2-Phospho-4-(cytidine 5'-diphospho)-2-C-methyl-D-erythritol + ADP (R05634, EC 2.7.1.148). Catalysed by 4-diphosphocytidyl-2-C-methyl-D-erythritol kinase: ipk (G655_24625).
Step 5: 2-Phospho-4-(cytidine 5'-diphospho)-2-C-methyl-D-erythritol <=> 2-C-Methyl-D-erythritol 2,4-cyclodiphosphate. 2-Phospho-4-(cytidine 5'-diphospho)-2-C-methyl-D-erythritol <=> 2-C-Methyl-D-erythritol 2,4-cyclodiphosphate + CMP (R05637, EC 4.6.1.12). Catalysed by 2-C-methyl-D-erythritol 2,4-cyclodiphosphate synthase: ispF (G655_06660).
Step 6: 2-C-Methyl-D-erythritol 2,4-cyclodiphosphate <=> 1-Hydroxy-2-methyl-2-butenyl 4-diphosphate. 2-C-Methyl-D-erythritol 2,4-cyclodiphosphate + 2 Reduced ferredoxin <=> 1-Hydroxy-2-methyl-2-butenyl 4-diphosphate + H2O + 2 Oxidized ferredoxin (R08689, EC 1.17.7.1). Catalysed by (E)-4-hydroxy-3-methylbut-2-enyl-diphosphate synthase: ispG (G655_05690). Alternatively: 1-Hydroxy-2-methyl-2-butenyl 4-diphosphate + H2O + Oxidized flavodoxin <=> 2-C-Methyl-D-erythritol 2,4-cyclodiphosphate + Reduced flavodoxin (R10859, EC 1.17.7.3). Catalysed by (E)-4-hydroxy-3-methylbut-2-enyl-diphosphate synthase: ispG.
Step 7: 1-Hydroxy-2-methyl-2-butenyl 4-diphosphate <=> Isopentenyl diphosphate. 1-Hydroxy-2-methyl-2-butenyl 4-diphosphate + 2 Reduced ferredoxin + 2 H+ <=> Isopentenyl diphosphate + 2 Oxidized ferredoxin + H2O (R05884, EC 1.17.7.4). Catalysed by 4-hydroxy-3-methylbut-2-en-1-yl diphosphate reductase: ispH (G655_24020).
Step 8: Isopentenyl diphosphate <=> Dimethylallyl diphosphate. Reaction R01123. No gene is listed for this step.

[Lysine degradation, bacteria, L-lysine => glutarate => succinate/acetyl-CoA (module M00957, partly present)]
Step 1: L-Lysine <=> 5-Aminopentanamide. Reaction R00449. No gene is listed for this step.
Step 2: 5-Aminopentanamide <=> 5-Aminopentanoate. Reaction R02273. No gene is listed for this step.
Step 3: 5-Aminopentanoate <=> 5-Oxopentanoate. 5-Aminopentanoate + 2-Oxoglutarate <=> 5-Oxopentanoate + L-Glutamate (R02274, EC 2.6.1.48). Catalysed by 5-aminovalerate/4-aminobutyrate aminotransferase: G655_01340.
Step 4: 5-Oxopentanoate <=> Glutarate. 5-Oxopentanoate + NAD+ + H2O <=> Glutarate + NADH + H+ (R02401, EC 1.2.1.20). Catalysed by succinate-semialdehyde dehydrogenase / glutarate-semialdehyde dehydrogenase: gabD (G655_01335).
Step 5: Glutarate + 2-Oxoglutarate <=> (S)-2-Hydroxyglutarate + Succinate. Reaction R12216. No gene is listed for this step.
Step 6: (S)-2-Hydroxyglutarate <=> 2-Oxoglutarate. Reaction R12217. No gene is listed for this step.
Step 7: From the product of step 4: Glutarate <=> Glutaryl-CoA. Glutarate + Succinyl-CoA <=> Glutaryl-CoA + Succinate (R13035, EC 2.8.3.-). Catalysed by glutaryl-CoA transferase: G655_02260.
Step 8: Glutaryl-CoA <=> Crotonoyl-CoA. Glutaryl-CoA + Electron-transferring flavoprotein <=> Crotonoyl-CoA + Reduced electron-transferring flavoprotein + CO2 (R02488, EC 1.3.8.6). Catalysed by glutaryl-CoA dehydrogenase: G655_02265.
Step 9: Crotonoyl-CoA <=> (S)-3-Hydroxybutanoyl-CoA. Reaction R03026 (G655_06840, G655_17065, G655_16485, fadB), as in step 26 of module M00087.
Step 10: (S)-3-Hydroxybutanoyl-CoA <=> Acetoacetyl-CoA. Reaction R01975 (G655_16485, fadB), as in step 27 of module M00087.
Step 11: Acetoacetyl-CoA <=> Acetyl-CoA. Reaction R00238 (G655_05055, G655_12250, G655_15100, G655_16490, G655_25210, G655_07445, fadA, G655_10095), as in step 28 of module M00087.

[Thiamine biosynthesis, prokaryotes, AIR (+ DXP/glycine) => TMP/TPP (module M00895, partly present)]
Step 1: Sulfur-carrier protein <=> Adenylyl-[sulfur-carrier protein]. Reaction R07459. No gene is listed for this step.
Step 2: Adenylyl-[sulfur-carrier protein] <=> Thiocarboxy-[sulfur-carrier protein]. [Enzyme]-S-sulfanylcysteine + Adenylyl-[sulfur-carrier protein] + Reduced acceptor <=> AMP + Thiocarboxy-[sulfur-carrier protein] + [Enzyme]-cysteine + Acceptor (R07461, EC 2.8.1.4). Catalysed by tRNA uracil 4-sulfurtransferase: G655_26940.
Step 3: New starting compound: Glycine <=> Iminoglycine. Glycine + Oxygen <=> Iminoglycine + Hydrogen peroxide (R07463, EC 1.4.3.19). Catalysed by glycine oxidase: G655_23975.
Step 4: 1-Deoxy-D-xylulose 5-phosphate + Iminoglycine + Thiocarboxy-[sulfur-carrier protein] <=> 2-[(2R,5Z)-2-Carboxy-4-methylthiazol-5(2H)-ylidene]ethyl phosphate. 1-Deoxy-D-xylulose 5-phosphate + Iminoglycine + Thiocarboxy-[sulfur-carrier protein] <=> 2-[(2R,5Z)-2-Carboxy-4-methylthiazol-5(2H)-ylidene]ethyl phosphate + Sulfur-carrier protein + 2 H2O (R10247, EC 2.8.1.10). Catalysed by thiazole synthase: thiG (G655_01940).
Step 5: 2-[(2R,5Z)-2-Carboxy-4-methylthiazol-5(2H)-ylidene]ethyl phosphate <=> 2-(2-Carboxy-4-methylthiazol-5-yl)ethyl phosphate. Reaction R09977. No gene is listed for this step.
Step 6: New starting compound: Aminoimidazole ribotide <=> 4-Amino-2-methyl-5-(phosphooxymethyl)pyrimidine. Aminoimidazole ribotide + S-Adenosyl-L-methionine <=> 4-Amino-2-methyl-5-(phosphooxymethyl)pyrimidine + 5'-Deoxyadenosine + L-Methionine + Formate + CO (R03472, EC 4.1.99.17). Catalysed by phosphomethylpyrimidine synthase: G655_26210.
Step 7: 4-Amino-2-methyl-5-(phosphooxymethyl)pyrimidine <=> 4-Amino-5-hydroxymethyl-2-methylpyrimidine diphosphate. ATP + 4-Amino-2-methyl-5-(phosphooxymethyl)pyrimidine <=> ADP + 4-Amino-5-hydroxymethyl-2-methylpyrimidine diphosphate (R04509, EC 2.7.4.7). Catalysed by hydroxymethylpyrimidine/phosphomethylpyrimidine kinase: G655_04800.
Step 8: 4-Amino-5-hydroxymethyl-2-methylpyrimidine diphosphate + 2-(2-Carboxy-4-methylthiazol-5-yl)ethyl phosphate <=> Thiamin monophosphate. 4-Amino-5-hydroxymethyl-2-methylpyrimidine diphosphate + 2-(2-Carboxy-4-methylthiazol-5-yl)ethyl phosphate <=> Thiamin monophosphate + Diphosphate + CO2 (R10712, EC 2.5.1.3). Catalysed by thiamine-phosphate pyrophosphorylase: thiE (G655_04795).
Step 9: Thiamin monophosphate <=> Thiamin diphosphate. ATP + Thiamin monophosphate <=> ADP + Thiamin diphosphate (R00617, EC 2.7.4.16). Catalysed by thiamine-monophosphate kinase: G655_04425.

[De novo pyrimidine biosynthesis, glutamine (+ PRPP) => UMP (module M00051, partly present)]
Step 1: L-Glutamine <=> Carbamoyl phosphate. 2 ATP + L-Glutamine + HCO3- + H2O <=> 2 ADP + Orthophosphate + L-Glutamate + Carbamoyl phosphate (R00575, EC 6.3.5.5). Catalysed by carbamoyl-phosphate synthase large subunit: carB (G655_25060); carbamoyl-phosphate synthase small subunit: G655_25070.
Step 2: Carbamoyl phosphate <=> N-Carbamoyl-L-aspartate. Carbamoyl phosphate + L-Aspartate <=> Orthophosphate + N-Carbamoyl-L-aspartate (R01397, EC 2.1.3.2). Catalysed by aspartate carbamoyltransferase catalytic subunit: pyrB (G655_02050).
Step 3: N-Carbamoyl-L-aspartate <=> (S)-Dihydroorotate. (S)-Dihydroorotate + H2O <=> N-Carbamoyl-L-aspartate (R01993, EC 3.5.2.3). Catalysed by dihydroorotase: pyrC (G655_02045), G655_07165, G655_29120.
Step 4: (S)-Dihydroorotate <=> Orotate. (S)-Dihydroorotate + Quinone <=> Orotate + Hydroquinone (R01868, EC 1.3.5.2). Catalysed by dihydroorotate dehydrogenase: G655_09535.
Step 5: Orotate + 5-Phospho-alpha-D-ribose 1-diphosphate <=> Orotidine 5'-phosphate. Orotidine 5'-phosphate + Diphosphate <=> Orotate + 5-Phospho-alpha-D-ribose 1-diphosphate (R01870, EC 2.4.2.10). Catalysed by orotate phosphoribosyltransferase: pyrE (G655_28055).
Step 6: Orotidine 5'-phosphate <=> UMP. Orotidine 5'-phosphate <=> UMP + CO2 (R00965, EC 4.1.1.23). Catalysed by orotidine-5'-phosphate decarboxylase: G655_10425.

[NAD biosynthesis, tryptophan => quinolinate => NAD (module M00912, partly present)]
Step 1: L-Tryptophan <=> L-Formylkynurenine. L-Tryptophan + Oxygen <=> L-Formylkynurenine (R00678, EC 1.13.11.11). Catalysed by tryptophan 2,3-dioxygenase: G655_12110.
Step 2: L-Formylkynurenine <=> L-Kynurenine. L-Formylkynurenine + H2O <=> Formate + L-Kynurenine (R01959, EC 3.5.1.9). Catalysed by arylformamidase: G655_14695.
Step 3: L-Kynurenine <=> 3-Hydroxy-L-kynurenine. Reaction R01960. No gene is listed for this step.
Step 4: 3-Hydroxy-L-kynurenine <=> 3-Hydroxyanthranilate. 3-Hydroxy-L-kynurenine + H2O <=> 3-Hydroxyanthranilate + L-Alanine (R02668, EC 3.7.1.3). Catalysed by kynureninase: G655_14700.
Step 5: 3-Hydroxyanthranilate <=> 2-Amino-3-carboxymuconate semialdehyde. Reaction R02665. No gene is listed for this step.
Step 6: 2-Amino-3-carboxymuconate semialdehyde <=> Quinolinate. Quinolinate + H2O <=> 2-Amino-3-carboxymuconate semialdehyde (R04293). Non-enzymatic.
Step 7: Quinolinate <=> Nicotinate D-ribonucleotide. Reaction R03348 (G655_23255), as in step 3 of module M00115.
Step 8: Nicotinate D-ribonucleotide <=> Deamino-NAD+. Reaction R03005 (nadD, G655_25925), as in step 4 of module M00115.
Step 9: Deamino-NAD+ <=> NAD+. Reaction R00189 (nadE), as in step 5 of module M00115.

[Formaldehyde assimilation, serine pathway (module M00346, partly present)]
Step 1: Glycine <=> L-Serine. Reaction R00945 (G655_12820, glyA, G655_28480), as in step 4 of module M00975.
Step 2: L-Serine <=> Hydroxypyruvate. Reaction R00588. No gene is listed for this step.
Step 3: Hydroxypyruvate <=> D-Glycerate. D-Glycerate + NAD+ <=> Hydroxypyruvate + NADH + H+ (R01388, EC 1.1.1.29, 1.1.1.81). Catalysed by glycerate dehydrogenase: G655_24400; glyoxylate/hydroxypyruvate/2-ketogluconate reductase: G655_05215.
Step 4: D-Glycerate <=> 2-Phospho-D-glycerate. D-Glycerate + ATP <=> 2-Phospho-D-glycerate + ADP (R08572, EC 2.7.1.165). Catalysed by glycerate 2-kinase: G655_20025; glycerate 2-kinase: G655_17720.
Step 5: 2-Phospho-D-glycerate <=> Phosphoenolpyruvate. Reaction R00658 (eno), as in step 2 of module M00003.
Step 6: Phosphoenolpyruvate <=> Oxaloacetate. Reaction R00345 (G655_06360), as in step 3 of module M00173.
Step 7: Oxaloacetate <=> (S)-Malate. Reaction R00342. No gene is listed for this step.
Step 8: (S)-Malate <=> L-Malyl-CoA. Reaction R01256. No gene is listed for this step.
Step 9: L-Malyl-CoA <=> Glyoxylate. Reaction R00473. No gene is listed for this step.
Step 10: Glyoxylate <=> Glycine. Reaction R00588. No gene is listed for this step.

[Glyoxylate cycle (module M00012, partly present)]
Step 1: Acetyl-CoA + Oxaloacetate <=> Citrate. Reaction R00351 (gltA, G655_21380), as in step 1 of module M00009.
Step 2: Citrate <=> cis-Aconitate. Reaction R01325 (G655_16230, acnA), as in step 2 of module M00009.
Step 3: cis-Aconitate <=> Isocitrate. Reaction R01900 (G655_16230, acnA), as in step 2 of module M00009.
Step 4: Isocitrate <=> Glyoxylate. Isocitrate <=> Succinate + Glyoxylate (R00479, EC 4.1.3.1). Catalysed by isocitrate/methylisocitrate lyase: G655_11825.
Step 5: Acetyl-CoA + Glyoxylate <=> (S)-Malate. (S)-Malate + CoA <=> Acetyl-CoA + H2O + Glyoxylate (R00472, EC 2.3.3.9). Catalysed by malate synthase: G655_02445.
Step 6: (S)-Malate <=> Oxaloacetate. Reaction R00342. No gene is listed for this step.

[Purine degradation, xanthine => urea (module M00546, partly present)]
Step 1: Xanthine <=> Urate. Reaction R02103 (G655_15440, G655_15445, G655_17600, G655_17605, G655_15450), as in step 7 of module M00958.
Step 2: Urate <=> 5-Hydroxyisourate. Reaction R02106 or R09514. No gene is listed for this step.
Step 3: 5-Hydroxyisourate <=> 5-Hydroxy-2-oxo-4-ureido-2,5-dihydro-1H-imidazole-5-carboxylate. 5-Hydroxyisourate + H2O <=> 5-Hydroxy-2-oxo-4-ureido-2,5-dihydro-1H-imidazole-5-carboxylate (R06601, EC 3.5.2.17). Catalysed by 5-hydroxyisourate hydrolase: G655_17630.
Step 4: 5-Hydroxy-2-oxo-4-ureido-2,5-dihydro-1H-imidazole-5-carboxylate <=> (S)-Allantoin. 5-Hydroxy-2-oxo-4-ureido-2,5-dihydro-1H-imidazole-5-carboxylate <=> (S)-Allantoin + CO2 (R06604, EC 4.1.1.97). Catalysed by 2-oxo-4-hydroxy-4-carboxy-5-ureidoimidazoline decarboxylase: G655_17640.
Step 5: (S)-Allantoin <=> Allantoate. (S)-Allantoin + H2O <=> Allantoate (R02425, EC 3.5.2.5). Catalysed by allantoinase: G655_17635.
Step 6: Allantoate <=> Urea. Allantoate + H2O <=> (S)-Ureidoglycolate + Urea (R02422, EC 3.5.3.4). Catalysed by allantoicase: G655_17645.

[Trehalose biosynthesis, D-glucose-1P => trehalose (module M00565, partly present)]
Step 1: D-Glucose 1-phosphate <=> ADP-glucose. Reaction R00948. No gene is listed for this step.
Step 2: ADP-glucose <=> Amylose. ADP-glucose + Amylose <=> ADP + Amylose (R02421, EC 2.4.1.21). Catalysed by starch synthase: glgA (G655_14290).
Step 3: Amylose <=> Starch (R02110, EC 2.4.1.18). Catalysed by 1,4-alpha-glucan branching enzyme: G655_14350.
Step 4: Starch <=> Maltodextrin. Starch + n H2O <=> (n+1) Maltodextrin (R11261, EC 3.2.1.68). Catalysed by isoamylase: G655_14315.
Step 5: Maltodextrin <=> 1-alpha-D-[(1->4)-alpha-D-Glucosyl](n-1)-alpha-D-glucopyranoside (R01824, EC 5.4.99.15). Catalysed by (1->4)-alpha-D-glucan 1-alpha-D-glucosylmutase: G655_14305.
Step 6: 1-alpha-D-[(1->4)-alpha-D-Glucosyl](n-1)-alpha-D-glucopyranoside <=> alpha,alpha-Trehalose. 1-alpha-D-[(1->4)-alpha-D-Glucosyl](n-1)-alpha-D-glucopyranoside + H2O <=> alpha,alpha-Trehalose + Maltodextrin (R11256, EC 3.2.1.141). Catalysed by maltooligosyltrehalose trehalohydrolase: G655_14295.

[Molybdenum cofactor biosynthesis, GTP => molybdenum cofactor (module M00880, partly present)]
Step 1: GTP <=> (8S)-3',8-Cyclo-7,8-dihydroguanosine 5'-triphosphate. Reaction R09394. No gene is listed for this step.
Step 2: (8S)-3',8-Cyclo-7,8-dihydroguanosine 5'-triphosphate <=> Precursor Z. (8S)-3',8-Cyclo-7,8-dihydroguanosine 5'-triphosphate + H2O <=> Precursor Z + Diphosphate (R11372, EC 4.6.1.17). Catalysed by cyclic pyranopterin monophosphate synthase: moaC (G655_05105).
Step 3: Precursor Z <=> Molybdopterin. Precursor Z + 2 Thiocarboxy-[sulfur-carrier protein] <=> Molybdopterin + 2 Sulfur-carrier protein (R09395, EC 2.8.1.12). Catalysed by molybdopterin synthase catalytic subunit: G655_05115.
Step 4: Molybdopterin <=> Adenylated molybdopterin. ATP + Molybdopterin <=> Diphosphate + Adenylated molybdopterin (R09726, EC 2.7.7.75). Catalysed by molybdopterin adenylyltransferase: G655_05120, G655_09640.
Step 5: Adenylated molybdopterin <=> Molybdoenzyme molybdenum cofactor. Adenylated molybdopterin + Molybdate <=> Molybdoenzyme molybdenum cofactor + AMP + H2O (R09735, EC 2.10.1.1). Catalysed by molybdopterin molybdotransferase: G655_05125, G655_09645.

[C10-C20 isoprenoid biosynthesis, bacteria (module M00364, partly present)]
Step 1: Dimethylallyl diphosphate + Isopentenyl diphosphate <=> Geranyl diphosphate. Dimethylallyl diphosphate + Isopentenyl diphosphate <=> Diphosphate + Geranyl diphosphate (R01658, EC 2.5.1.1). Catalysed by geranylgeranyl diphosphate synthase, type II: G655_04465.
Step 2: Geranyl diphosphate + Isopentenyl diphosphate <=> trans,trans-Farnesyl diphosphate. Geranyl diphosphate + Isopentenyl diphosphate <=> Diphosphate + trans,trans-Farnesyl diphosphate (R02003, EC 2.5.1.10). Catalysed by geranylgeranyl diphosphate synthase, type II: G655_04465.
Step 3: trans,trans-Farnesyl diphosphate + Isopentenyl diphosphate <=> Geranylgeranyl diphosphate. trans,trans-Farnesyl diphosphate + Isopentenyl diphosphate <=> Diphosphate + Geranylgeranyl diphosphate (R02061, EC 2.5.1.29). Catalysed by geranylgeranyl diphosphate synthase, type II: G655_04465.

[GABA biosynthesis, prokaryotes, putrescine => GABA (module M00136, partly present)]
Step 1: Putrescine <=> gamma-L-Glutamylputrescine. Reaction R07414. No gene is listed for this step.
Step 2: gamma-L-Glutamylputrescine <=> gamma-Glutamyl-gamma-aminobutyraldehyde. gamma-L-Glutamylputrescine + H2O + Oxygen <=> gamma-Glutamyl-gamma-aminobutyraldehyde + Ammonia + Hydrogen peroxide (R07415, EC 1.4.3.-). Catalysed by gamma-glutamylputrescine oxidase: G655_11000, G655_13465, G655_13960, G655_17390, G655_27945.
Step 3: gamma-Glutamyl-gamma-aminobutyraldehyde <=> 4-(L-gamma-Glutamylamino)butanoate. gamma-Glutamyl-gamma-aminobutyraldehyde + NAD+ + H2O <=> 4-(L-gamma-Glutamylamino)butanoate + NADH + H+ (R07417, EC 1.2.1.99). Catalysed by 4-(gamma-glutamylamino)butanal dehydrogenase: G655_01080, G655_03735. Alternatively: gamma-Glutamyl-gamma-aminobutyraldehyde + NADP+ + H2O <=> 4-(L-gamma-Glutamylamino)butanoate + NADPH + H+ (R07418, EC 1.2.1.99). Catalysed by 4-(gamma-glutamylamino)butanal dehydrogenase: G655_01080, G655_03735.
Step 4: 4-(L-gamma-Glutamylamino)butanoate <=> 4-Aminobutanoate. Reaction R07419. No gene is listed for this step.

[C1-unit interconversion, prokaryotes (module M00140, partly present)]
Step 1: Tetrahydrofolate <=> 5,10-Methylenetetrahydrofolate. Reaction R00945 (G655_12820, glyA, G655_28480), as in step 4 of module M00975.
Step 2: 5,10-Methylenetetrahydrofolate <=> 5,10-Methenyltetrahydrofolate. 5,10-Methylenetetrahydrofolate + NADP+ <=> 5,10-Methenyltetrahydrofolate + NADPH (R01220, EC 1.5.1.5). Catalysed by methylenetetrahydrofolate dehydrogenase (NADP+) / methenyltetrahydrofolate cyclohydrolase: G655_16185.
Step 3: 5,10-Methenyltetrahydrofolate <=> 10-Formyltetrahydrofolate. 5,10-Methenyltetrahydrofolate + H2O <=> 10-Formyltetrahydrofolate + H+ (R01655, EC 3.5.4.9). Catalysed by methylenetetrahydrofolate dehydrogenase (NADP+) / methenyltetrahydrofolate cyclohydrolase: G655_16185.
Step 4: 10-Formyltetrahydrofolate <=> Tetrahydrofolate. Reaction R00943. No gene is listed for this step.

[Isoleucine biosynthesis, pyruvate => 2-oxobutanoate (module M00535, partly present)]
Step 1: Pyruvate <=> (R)-2-Methylmalate. Reaction R07399. No gene is listed for this step.
Step 2: (R)-2-Methylmalate <=> 2-Methylmaleate. (R)-2-Methylmalate <=> 2-Methylmaleate + H2O (R03896, EC 4.2.1.35). Catalysed by 3-isopropylmalate/(R)-2-methylmalate dehydratase large subunit: G655_09190; 3-isopropylmalate/(R)-2-methylmalate dehydratase small subunit: leuD.
Step 3: 2-Methylmaleate <=> D-erythro-3-Methylmalate. 2-Methylmaleate + H2O <=> D-erythro-3-Methylmalate (R03898, EC 4.2.1.35). Catalysed by 3-isopropylmalate/(R)-2-methylmalate dehydratase large subunit: G655_09190; 3-isopropylmalate/(R)-2-methylmalate dehydratase small subunit: leuD.
Step 4: D-erythro-3-Methylmalate <=> 2-Oxobutanoate. 2-Oxobutanoate + CO2 + NADH + H+ <=> D-erythro-3-Methylmalate + NAD+ (R00994, EC 1.1.1.85). Catalysed by 3-isopropylmalate dehydrogenase: G655_09205.

[Thiamine salvage pathway, HMP/HET => TMP (module M00899, partly present)]
Step 1: 5-(2-Hydroxyethyl)-4-methylthiazole <=> 4-Methyl-5-(2-phosphooxyethyl)thiazole. Reaction R04448. No gene is listed for this step.
Step 2: New starting compound: 4-Amino-5-hydroxymethyl-2-methylpyrimidine <=> 4-Amino-2-methyl-5-(phosphooxymethyl)pyrimidine. ATP + 4-Amino-5-hydroxymethyl-2-methylpyrimidine <=> ADP + 4-Amino-2-methyl-5-(phosphooxymethyl)pyrimidine (R03471, EC 2.7.1.49). Catalysed by hydroxymethylpyrimidine/phosphomethylpyrimidine kinase: G655_04800.
Step 3: 4-Amino-2-methyl-5-(phosphooxymethyl)pyrimidine <=> 4-Amino-5-hydroxymethyl-2-methylpyrimidine diphosphate. Reaction R04509 (G655_04800), as in step 7 of module M00895.
Step 4: 4-Amino-5-hydroxymethyl-2-methylpyrimidine diphosphate + 4-Methyl-5-(2-phosphooxyethyl)thiazole <=> Thiamin monophosphate. 4-Amino-5-hydroxymethyl-2-methylpyrimidine diphosphate + 4-Methyl-5-(2-phosphooxyethyl)thiazole <=> Diphosphate + Thiamin monophosphate (R03223, EC 2.5.1.3). Catalysed by thiamine-phosphate pyrophosphorylase: thiE.

[Acylglycerol degradation (module M00098, partly present)]
Step 1: Triacylglycerol <=> 1,2-Diacyl-sn-glycerol. Triacylglycerol + H2O <=> 1,2-Diacyl-sn-glycerol + Fatty acid (R02250, EC 3.1.1.3). Catalysed by triacylglycerol lipase: G655_10495, G655_25390.
Step 2: 1,2-Diacyl-sn-glycerol <=> 1-Acylglycerol. 1,2-Diacyl-sn-glycerol + H2O <=> 1-Acylglycerol + Fatty acid (R02687, EC 3.1.1.3). Catalysed by triacylglycerol lipase: G655_10495, G655_25390.
Step 3: 1-Acylglycerol <=> Glycerol. Reaction R01351. No gene is listed for this step.

[Glycogen degradation, glycogen => glucose-6P (module M00855, partly present)]
Step 1: Starch <=> D-Glucose 1-phosphate. Starch + Orthophosphate <=> Amylose + D-Glucose 1-phosphate (R02111, EC 2.4.1.1). Catalysed by glycogen phosphorylase: G655_14395; 4-alpha-glucanotransferase: G655_14300.
Step 2: D-Glucose 1-phosphate <=> D-Glucose 6-phosphate (R08639, EC 5.4.2.2). Catalysed by phosphomannomutase / phosphoglucomutase: G655_28010.

[Staphylopine biosynthesis, L-histidine => staphylopine (module M00949, partly present)]
Step 1: L-Histidine <=> D-Histidine. Reaction R12313. No gene is listed for this step.
Step 2: D-Histidine <=> (2S)-2-Amino-4-{[(1R)-1-carboxy-2-(1H-imidazol-4-yl)ethyl]amino}butanoate. S-Adenosyl-L-methionine + D-Histidine <=> (2S)-2-Amino-4-{[(1R)-1-carboxy-2-(1H-imidazol-4-yl)ethyl]amino}butanoate + 5'-Methylthioadenosine (R12341, EC 2.5.1.152). Catalysed by histidine 2-aminobutanoyltransferase: G655_25510.
Step 3: (2S)-2-Amino-4-{[(1R)-1-carboxy-2-(1H-imidazol-4-yl)ethyl]amino}butanoate <=> Staphylopine. Staphylopine + NADP+ + H2O <=> (2S)-2-Amino-4-{[(1R)-1-carboxy-2-(1H-imidazol-4-yl)ethyl]amino}butanoate + Pyruvate + NADPH + H+ (R12237, EC 1.5.1.52). Catalysed by staphylopine/pseudopaline/yersinopine dehydrogenase: G655_25505.

[GDP-DDmanHep biosynthesis, sedoheptulose-7P => GDP-DDmanHep (module M01028, partly present)]
Step 1: Sedoheptulose 7-phosphate <=> D-glycero-alpha-D-manno-Heptose 7-phosphate (R09769, EC 5.3.1.28). Catalysed by D-sedoheptulose 7-phosphate isomerase: G655_22755.
Step 2: D-glycero-alpha-D-manno-Heptose 7-phosphate <=> D-glycero-alpha-D-manno-Heptose 1,7-bisphosphate. Reaction R09770. No gene is listed for this step.
Step 3: D-glycero-alpha-D-manno-Heptose 1,7-bisphosphate <=> D-glycero-alpha-D-manno-Heptose 1-phosphate. D-glycero-alpha-D-manno-Heptose 1,7-bisphosphate + H2O <=> D-glycero-alpha-D-manno-Heptose 1-phosphate + Orthophosphate (R09771, EC 3.1.3.83). Catalysed by D-glycero-D-manno-heptose 1,7-bisphosphate phosphatase: G655_00030.
Step 4: D-glycero-alpha-D-manno-Heptose 1-phosphate <=> GDP-D-glycero-alpha-D-manno-heptose. Reaction R09772. No gene is listed for this step.

[Dimethylsulfoniopropionate (DMSP) degradation, demethylation pathway, DMSP => methanethiol (module M00990, partly present)]
Step 1: S,S-Dimethyl-beta-propiothetin <=> 3-(Methylthio)propanoate. Reaction R10333. No gene is listed for this step.
Step 2: 3-(Methylthio)propanoate <=> 3-(Methylthio)propanoyl-CoA. ATP + 3-(Methylthio)propanoate + CoA <=> AMP + Diphosphate + 3-(Methylthio)propanoyl-CoA (R10820, EC 6.2.1.44). Catalysed by 3-(methylthio)propionyl---CoA ligase: G655_03715, G655_14020.
Step 3: 3-(Methylthio)propanoyl-CoA <=> 3-(Methylthio)acryloyl-CoA. 3-(Methylthio)propanoyl-CoA + Acceptor <=> 3-(Methylthio)acryloyl-CoA + Reduced acceptor (R11130, EC 1.3.99.41). Catalysed by 3-(methylsulfanyl)propanoyl-CoA dehydrogenase: G655_02555, G655_02560, G655_02565, G655_03710, G655_18745, G655_27310.
Step 4: 3-(Methylthio)acryloyl-CoA <=> Methanethiol + Acetaldehyde. Reaction R10936. No gene is listed for this step.

[Further reactions]
(25R)-3alpha,7alpha,12alpha-Trihydroxy-5beta-cholestan-26-oyl-CoA <=> (25S)-3alpha,7alpha,12alpha-Trihydroxy-5beta-cholestan-26-oyl-CoA (R08734, EC 5.1.99.4). Catalysed by alpha-methylacyl-CoA racemase: G655_19305.
(25R)-3alpha,7alpha-Dihydroxy-5beta-cholestanoyl-CoA <=> (25S)-3alpha,7alpha-Dihydroxy-5beta-cholestanoyl-CoA (R08739, EC 5.1.99.4). Catalysed by alpha-methylacyl-CoA racemase: G655_19305.
3-Hydroxypropionyl-CoA <=> Propenoyl-CoA. 3-Hydroxypropionyl-CoA <=> Propenoyl-CoA + H2O (R03045, EC 4.2.1.17). Catalysed by enoyl-CoA hydratase: G655_06840, G655_17065; 3-hydroxyacyl-CoA dehydrogenase / enoyl-CoA hydratase / 3-hydroxybutyryl-CoA epimerase: G655_16485; 3-hydroxyacyl-CoA dehydrogenase / enoyl-CoA hydratase / 3-hydroxybutyryl-CoA epimerase / enoyl-CoA isomerase: fadB.
Propenoyl-CoA <=> Propanoyl-CoA. Propanoyl-CoA + NADP+ <=> Propenoyl-CoA + NADPH + H+ (R00919, EC 1.3.1.-). Catalysed by acrylyl-CoA reductase (NADPH): G655_15990.
(3S)-Citramalyl-CoA <=> Acetyl-CoA + Pyruvate (R00237, EC 4.1.3.25). Catalysed by (S)-citramalyl-CoA lyase: G655_20935.
3-Oxo-OPC8-CoA <=> OPC6-CoA. OPC6-CoA + Acetyl-CoA <=> CoA + 3-Oxo-OPC8-CoA (R07891, EC 2.3.1.16). Catalysed by acetyl-CoA acyltransferase: G655_07445, fadA, G655_10095.
3-Oxo-OPC6-CoA <=> OPC4-CoA. OPC4-CoA + Acetyl-CoA <=> CoA + 3-Oxo-OPC6-CoA (R07895, EC 2.3.1.16). Catalysed by acetyl-CoA acyltransferase: G655_07445, fadA, G655_10095.
3-Oxo-OPC4-CoA <=> (+)-7-Isojasmonic acid CoA. (+)-7-Isojasmonic acid CoA + Acetyl-CoA <=> CoA + 3-Oxo-OPC4-CoA (R07899, EC 2.3.1.16). Catalysed by acetyl-CoA acyltransferase: G655_07445, fadA, G655_10095.
(R)-3-Hydroxybutanoyl-CoA <=> Crotonoyl-CoA. (R)-3-Hydroxybutanoyl-CoA <=> Crotonoyl-CoA + H2O (R03027, EC 4.2.1.55). Catalysed by 3-hydroxybutyryl-CoA dehydratase: G655_08265.
2-Oxoglutarate <=> L-Glutamate. L-Glutamate + NADP+ + H2O <=> 2-Oxoglutarate + Ammonia + NADPH + H+ (R00248, EC 1.4.1.13, 1.4.1.4). Catalysed by glutamate dehydrogenase (NADP+): G655_24175; glutamate synthase (NADPH) large chain: gltB (G655_26530); glutamate synthase (NADPH) small chain: gltD (G655_26525).
D-Erythrose 4-phosphate + Glycerone phosphate <=> Sedoheptulose 1,7-bisphosphate. Sedoheptulose 1,7-bisphosphate <=> Glycerone phosphate + D-Erythrose 4-phosphate (R01829, EC 4.1.2.13). Catalysed by fructose-bisphosphate aldolase, class II: G655_02810.
trans-Anhydromevalonate 5-phosphate <=> Isopentenyl phosphate. trans-Anhydromevalonate 5-phosphate <=> Isopentenyl phosphate + CO2 (R12895, EC 4.1.1.126). Catalysed by flavin prenyltransferase: G655_04585.
Chorismate <=> Isochorismate (R01717, EC 5.4.4.2). Catalysed by salicylate biosynthesis isochorismate synthase: G655_03550.
1,4-Dihydroxy-2-naphthoyl-CoA <=> 1,4-Dihydroxy-2-naphthoate. 1,4-Dihydroxy-2-naphthoyl-CoA + H2O <=> 1,4-Dihydroxy-2-naphthoate + CoA (R07262, EC 3.1.2.28). Catalysed by 1,4-dihydroxy-2-naphthoyl-CoA hydrolase: G655_17120.
Delta1-Piperideine-2-carboxylate <=> L-Pipecolate. L-Pipecolate + NADP+ <=> Delta1-Piperideine-2-carboxylate + NADPH + H+ (R02203, EC 1.5.1.21). Catalysed by delta1-piperideine-2-carboxylate reductase: G655_18910.
L-Pipecolate <=> (S)-2,3,4,5-Tetrahydropyridine-2-carboxylate. (S)-2,3,4,5-Tetrahydropyridine-2-carboxylate <=> L-Pipecolate (R08414). Catalysed by L-pipecolate oxidase: G655_20145.
L-2-Aminoadipate 6-semialdehyde <=> L-2-Aminoadipate (R13037). Catalysed by L-aminoadipate-semialdehyde dehydrogenase: G655_20150.
L-2-Aminoadipate <=> 2-Oxoadipate. L-2-Aminoadipate + 2-Oxoglutarate <=> 2-Oxoadipate + L-Glutamate (R01939, EC 2.6.1.39). Catalysed by 2-aminoadipate transaminase: G655_16935.
2-Phosphoglycolate <=> Glycolate. 2-Phosphoglycolate + H2O <=> Glycolate + Orthophosphate (R01334, EC 3.1.3.18). Catalysed by phosphoglycolate phosphatase: G655_00335, G655_03075, G655_09920.
Glycolate + Oxygen <=> Glyoxylate + Hydrogen peroxide (R00475, EC 1.1.3.15). Catalysed by glycolate dehydrogenase FAD-linked subunit: G655_28175; glycolate dehydrogenase FAD-binding subunit: glcE (G655_28170); glycolate dehydrogenase iron-sulfur subunit: glcF (G655_28165).
Glyoxylate + L-Glutamate <=> 2-Oxoglutarate + Glycine. Glycine + 2-Oxoglutarate <=> Glyoxylate + L-Glutamate (R00372, EC 2.6.1.-). Catalysed by 2-aminoadipate transaminase: G655_16935.
Glyoxylate <=> Glycine. L-Alanine + Glyoxylate <=> Pyruvate + Glycine (R00369, EC 2.6.1.-). Catalysed by 2-aminoadipate transaminase: G655_16935.
Hydroxypyruvate <=> D-Glycerate. D-Glycerate + NADP+ <=> Hydroxypyruvate + NADPH + H+ (R01392, EC 1.1.1.79, 1.1.1.81). Catalysed by glyoxylate/hydroxypyruvate/2-ketogluconate reductase: G655_05215.
Uridine <=> alpha-D-Ribose 1-phosphate. Uridine + Orthophosphate <=> Uracil + alpha-D-Ribose 1-phosphate (R01876, EC 2.4.2.2). Catalysed by purine/pyrimidine-nucleoside phosphorylase: G655_17345.
D-Ribulose 1-phosphate <=> Glycerone phosphate. D-Ribulose 1-phosphate <=> Glycerone phosphate + Glycolaldehyde (R12696, EC 4.1.2.17). Catalysed by L-fuculose-phosphate aldolase: G655_01105.
Demethylmenaquinol <=> Menaquinol. Demethylmenaquinol + S-Adenosyl-L-methionine <=> Menaquinol + S-Adenosyl-L-homocysteine (R09736, EC 2.1.1.163). Catalysed by demethylmenaquinone methyltransferase / 2-methoxy-6-polyprenyl-1,4-benzoquinol methylase: ubiE.
D-Xylulose <=> D-Xylulose 5-phosphate. ATP + D-Xylulose <=> ADP + D-Xylulose 5-phosphate (R01639, EC 2.7.1.17). Catalysed by xylulokinase: G655_13335.
2-(1,2-Epoxy-1,2-dihydrophenyl)acetyl-CoA <=> 2-Oxepin-2(3H)-ylideneacetyl-CoA (R09837, EC 5.3.3.18). Catalysed by 2-(1,2-epoxy-1,2-dihydrophenyl)acetyl-CoA isomerase: G655_26245.
3-Oxo-5,6-dehydrosuberyl-CoA <=> 5-Carboxy-2-pentenoyl-CoA. 3-Oxo-5,6-dehydrosuberyl-CoA + CoA <=> 5-Carboxy-2-pentenoyl-CoA + Acetyl-CoA (R09839, EC 2.3.1.223). Catalysed by 2-(1,2-epoxy-1,2-dihydrophenyl)acetyl-CoA isomerase: G655_26245.
5-Carboxy-2-pentenoyl-CoA <=> (3S)-3-Hydroxyadipyl-CoA. 5-Carboxy-2-pentenoyl-CoA + H2O <=> (3S)-3-Hydroxyadipyl-CoA (R06942, EC 4.2.1.17). Catalysed by enoyl-CoA hydratase: G655_06840, G655_17065; 3-hydroxyacyl-CoA dehydrogenase / enoyl-CoA hydratase / 3-hydroxybutyryl-CoA epimerase: G655_16485; 3-hydroxyacyl-CoA dehydrogenase / enoyl-CoA hydratase / 3-hydroxybutyryl-CoA epimerase / enoyl-CoA isomerase: fadB.
(3S)-3-Hydroxyadipyl-CoA <=> 3-Oxoadipyl-CoA. (3S)-3-Hydroxyadipyl-CoA + NAD+ <=> 3-Oxoadipyl-CoA + NADH + H+ (R06941, EC 1.1.1.157, 1.1.1.35). Catalysed by 3-hydroxybutyryl-CoA dehydrogenase: G655_06845, G655_17070; 3-hydroxyacyl-CoA dehydrogenase / enoyl-CoA hydratase / 3-hydroxybutyryl-CoA epimerase: G655_16485; 3-hydroxyacyl-CoA dehydrogenase / enoyl-CoA hydratase / 3-hydroxybutyryl-CoA epimerase / enoyl-CoA isomerase: fadB.
3-Oxoadipyl-CoA <=> Succinyl-CoA. Succinyl-CoA + Acetyl-CoA <=> CoA + 3-Oxoadipyl-CoA (R00829, EC 2.3.1.16). Catalysed by acetyl-CoA acyltransferase: G655_07445, fadA, G655_10095.
